One subsystem of Faecalibacterium prausnitzii A2-165 (SysBioChalmers/GEM2CB_model), a genome-scale metabolic model of Faecalibacterium prausnitzii: 1 reaction.

Boundary reactions, boundary, both ways: Zinc_Zn.

Subsystem: zinc/Exchange